3,8-divinyl-chlorophyllide a biosynthesis III (aerobic, light independent) in Ectocarpus
Subsystem of phaeogem Ectocarpus sp3 FEMALE, a genome-scale metabolic model of Ectocarpus. It holds 6 reactions and 12 genes.

- 2 H2O + 3,8-divinyl protochlorophyllide a + 2 a reduced ferredoxin [iron-sulfur] cluster + 2 ATP -> chlorophyllide a2 + 2 an oxidized ferredoxin [iron-sulfur] cluster + 2 ADP + 2 phosphate in the cytosol. RXN-17485, encoded by Ecto_sp3_F_contig3_8837_1.
- uroporphyrinogen-III + 4 H+ -> coproporphyrinogen III + 4 CO2 in the cytosol. Uroporphyrinogen-III carboxy-lyase, encoded by (Ecto_sp3_F_contig65_14561_1) or (Ecto_sp3_F_contig7559_15715_1) or (Ecto_sp3_F_contig6500_14564_1) or (Ecto_sp3_F_contig3697_10250_1).
- coproporphyrinogen III + dioxygen + 2 H+ -> protoporphyrinogen IX + 2 CO2 + 2 H2O in the cytosol. Coproporphyrinogen:oxygen oxidoreductase(decarboxylating), encoded by Ecto_sp3_F_contig20896_6250_1.
- protoporphyrinogen IX + 3 dioxygen -> protoporphyrin IX + 3 hydrogen peroxide in the cytosol. Protoporphyrinogen-IX:oxygen oxidoreductase, encoded by Ecto_sp3_F_contig2132_6407_1.
- ATP + protoporphyrin IX + Mg2+ + H2O -> 3 H+ + Mg-protoporphyrin + phosphate + ADP in the cytosol. Mg-protoporphyrin IX magnesium-lyase, encoded by (Ecto_sp3_F_contig890_17069_1) or (Ecto_sp3_F_contig9709_17787_1) or (Ecto_sp3_F_contig2376_7176_1) or (Ecto_sp3_F_contig338_9656_1).
- S-adenosyl-L-methionine + Mg-protoporphyrin -> S-adenosyl-L-homocysteine + magnesium-protoporphyrin IX 13-monomethyl ester in the cytosol. S-adenosyl-L-methionine:magnesium-protoporphyrin-IX, encoded by Ecto_sp3_F_contig7877_16033_1.

Genes: Ecto_sp3_F_contig2132_6407_1, Ecto_sp3_F_contig3_8837_1, Ecto_sp3_F_contig7877_16033_1, Ecto_sp3_F_contig20896_6250_1, Ecto_sp3_F_contig890_17069_1, Ecto_sp3_F_contig9709_17787_1, Ecto_sp3_F_contig2376_7176_1, Ecto_sp3_F_contig338_9656_1, Ecto_sp3_F_contig65_14561_1, Ecto_sp3_F_contig7559_15715_1, Ecto_sp3_F_contig6500_14564_1, Ecto_sp3_F_contig3697_10250_1